Steroid degradation in Shewanella baltica (strain OS195)
Subsystem of Path2Models BMID000000140856, a genome-scale metabolic model of Shewanella baltica (strain OS195). It holds 10 reactions and 3 genes.
The model assigns no subsystems; reactions are grouped by the KEGG pathway of their KEGG reaction, so a group may be only a fragment of its pathway. Arrows are two-way because the pipeline did not curate directions.

reaction | equation | compartment | EC | gene rule | PMID
3-Oxo-5alpha-steroid:(acceptor) delta4-oxidoreductase | 5alpha-androstane-3,17-dione + an oxidized electron acceptor ⇌ androstenedione + AH2 | intracellular | 1.3.99.5 | - | -
androstenedione:acceptor Delta1-oxidoreductase | androstenedione + an oxidized electron acceptor ⇌ AH2 + androsta-1,4-diene-3,17-dione | intracellular | 1.3.99.4 | - | -
androsta-1,4-diene-3,17-dione,NADH:oxygen oxidoreductase (9alpha-hydroxylating) | H2O + 9alpha-hydroxyandrosta-1,4-diene-3,17-dione + NAD(+) ⇌ H(+) + NADH(2-) + androsta-1,4-diene-3,17-dione + dioxygen | intracellular | 1.14.13.142 | MetaCyc_GH6B_1330_MONOMER | -
dehydroepiandrosterone:NAD+ oxidoreductase | H(+) + NADH(2-) + 5-androstene-3,17-dione ⇌ dehydroepiandrosterone + NAD(+) | intracellular | 1.1.1.145, 1.1.1.51 | MetaCyc_GH6B_1623_MONOMER | -
cholest-4-en-3-one,NADH:oxygen oxidoreductase (26-hydroxylating) | H2O + 3-oxocholest-4-en-26-ol + NAD(+) ⇌ H(+) + NADH(2-) + dioxygen + cholest-4-en-3-one | intracellular | 1.14.13.141 | - | -
3,4-Dihydroxy-9,10-secoandrosta-1,3,5(10)-triene-9,17-dione:oxygen 4,5-oxidoreductase (decyclizing) | H(+) + 3-Hydroxy-5,9,17-trioxo-4,5:9,10-disecoandrosta-1(10),2-dien-4-oate ⇌ 3,4-dihydroxy-9,10-secoandrosta-1,3,5(10)-triene-9,17-dione + dioxygen | intracellular | 1.13.11.25 | - | -
3-hydroxy-9,10-secoandrosta-1,3,5(10)-triene-9,17-dione,FMNH2:oxygen oxidoreductase | H(+) + H2O + 3,4-dihydroxy-9,10-secoandrosta-1,3,5(10)-triene-9,17-dione + flavin mononucleotide ⇌ FMNH2 + dioxygen + 3-hydroxy-9,10-secoandrosta-1,3,5(10)-triene-9,17-dione | intracellular | 1.14.14.12 | - | -
R09885 | 3-hydroxy-9,10-secoandrosta-1,3,5(10)-triene-9,17-dione ⇌ 9alpha-hydroxyandrosta-1,4-diene-3,17-dione | intracellular | - | - | -
Testosterone:NADP+ 17-oxidoreductase | H(+) + androstenedione + NADPH ⇌ testosterone + NADP(+) | intracellular | 1.1.1.239, 1.1.1.51, 1.1.1.62, 1.1.1.63, 1.1.1.64 | MetaCyc_GH6B_1623_MONOMER | -
4,5:9,10-diseco-3-hydroxy-5,9,17-trioxoandrosta-1(10),2-diene-4-oate hydrolase ( (2Z,4Z)-2-hydroxyhexa-2,4-dienoate-forming) | H2O + 3-Hydroxy-5,9,17-trioxo-4,5:9,10-disecoandrosta-1(10),2-dien-4-oate ⇌ H(+) + 2-Hydroxy-cis-hex-2,4-dienoate + 9,17-dioxo-1,2,3,4,10,19-hexanorandrostan-5-oate | intracellular | 3.7.1.17 | MetaCyc_GH6B_1621_MONOMER | -

Genes: MetaCyc_GH6B_1623_MONOMER, MetaCyc_GH6B_1621_MONOMER, MetaCyc_GH6B_1330_MONOMER